One subsystem of iEaed (maureencarey/paradigm), a genome-scale metabolic model of an organism or community that the file does not name: 3 reactions and 6 genes.
The model file names no subsystems; reactions are grouped by the subsystem or pathway that their identifiers have in BiGG, VMH, KEGG or MetaCyc, so a group may be only a fragment of its pathway.

1. Phosphatidylinositol 3-phosphate 5-kinase, EC 2.7.1.150
   ATP + 1-phosphatidyl-1D-myo-inositol 3-phosphate(3-) => ADP + H+ + 1-phosphatidyl-1D-myo-inositol 3,5-bisphosphate(5-)  (cytoplasm)
   Genes: EDEG_00062 or EDEG_00712 or EDEG_01813 or EDEG_02845

2. Phosphatidylinositol-3,4,5-trisphosphate 3-phosphatase, EC 3.1.3.67
   H2O + 1-phosphatidyl-1D-myo-inositol 3,4,5-trisphosphate(7-) => Phosphatidylinositol 4,5-bisphosphate + Phosphate  (cytoplasm)
   Genes: EDEG_00482

3. Phosphatidylinositol-4,5-bisphosphate 5-phosphatase, EC 3.1.3.36
   H2O + Phosphatidylinositol 4,5-bisphosphate => 1-phosphatidyl-1D-myo-inositol 4-phosphate(3-) + Phosphate  (cytoplasm)
   Genes: EDEG_01689

Subsystem: Inositol phosphate metabolism